Cardiolipin Biosynthesis CL(13:0/14:0/16:0/i-24:0) (SMP0666253)

Organism: Rattus norvegicus
Category: Metabolite Pathway / Metabolic
Propagated by homology from SMP0225564

Description:
Cardiolipin (CL) is an important component of the inner mitochondrial membrane where it constitutes about 20% of the total lipid composition. It is essential for the optimal function of numerous enzymes that are involved in mitochondrial energy metabolism (Wikipedia). Cardiolipin biosynthesis occurs mainly in the mitochondria, but there also exists an alternative synthesis route for CDP-diacylglycerol that takes place in the endoplasmic reticulum. This second route may supplement this pathway. All membrane-localized enzymes are coloured dark green in the image. First, dihydroxyacetone phosphate (or glycerone phosphate) from glycolysis is used by the cytosolic enzyme glycerol-3-phosphate dehydrogenase [NAD(+)] to synthesize sn-glycerol 3-phosphate. Second, the mitochondrial outer membrane enzyme glycerol-3-phosphate acyltransferase esterifies an acyl-group to the sn-1 position of sn-glycerol 3-phosphate to form 1-acyl-sn-glycerol 3-phosphate (lysophosphatidic acid or LPA). Third, the enzyme 1-acyl-sn-glycerol-3-phosphate acyltransferase converts LPA into phosphatidic acid (PA or 1,2-diacyl-sn-glycerol 3-phosphate) by esterifying an acyl-group to the sn-2 position of the glycerol backbone. PA is then transferred to the inner mitochondrial membrane to continue cardiolipin synthesis. Fourth, magnesium-dependent phosphatidate cytidylyltransferase catalyzes the conversion of PA into CDP-diacylglycerol. Fifth, CDP-diacylglycerol--glycerol-3-phosphate 3-phosphatidyltransferase synthesizes phosphatidylglycerophosphate (PGP). Sixth, phosphatidylglycerophosphatase and protein-tyrosine phosphatase dephosphorylates PGP to form phosphatidylglycerol (PG). Last, cardiolipin synthase catalyzes the synthesis of cardiolipin by transferring a phosphatidyl group from a second CDP-diacylglycerol to PG. It requires a divalent metal cation cofactor.

References:
PMID 15057822, PMID 22673903, PMID 15489334, PMID 15632090